OptFlux repository model iJR904: Reactions with no subsystem
Organism: Escherichia coli str. K-12 substr. MG1655
3 reactions and 1 gene.

- 0.05 5-Methyltetrahydrofolate + 5e-05 Acetyl-CoA + 0.488 L-Alanine + 0.001 AMP + 0.281 L-Arginine + 0.229 L-Asparagine + 0.229 L-Aspartate + 45.7318 ATP + 0.000129 Cardiolipin (Ecoli) + 6e-06 CoA + 0.126 CTP + 0.087 L-Cysteine + 0.0247 dATP + 0.0254 dCTP + 0.0254 dGTP + 0.0247 dTTP + 1e-05 FAD + 0.25 L-Glutamine + 0.25 L-Glutamate + 0.582 Glycine + 0.154 Glycogen + 0.203 GTP + 45.5608 H2O + 0.09 L-Histidine + 0.276 L-Isoleucine + 0.428 L-Leucine + 0.0084 lipopolysaccharide (Ecoli) + 0.326 L-Lysine + 0.146 L-Methionine + 0.00215 NAD+ + 5e-05 NADH + 0.00013 NADP+ + 0.0004 NADPH + 0.001935 Phosphatidylethanolamine (ecoli) + 0.0276 Peptidoglycan subunit of Escherichia coli + 0.000464 Phosphatidylglycerol (Ecoli) + 0.176 L-Phenylalanine + 0.21 L-Proline + 5.2e-05 phosphatidylserine (Ecoli) + 0.035 Putrescine + 0.205 L-Serine + 0.007 Spermidine + 3e-06 Succinyl-CoA + 0.241 L-Threonine + 0.054 L-Tryptophan + 0.131 L-Tyrosine + 0.003 UDPglucose + 0.136 UTP + 0.402 L-Valine => 45.5608 ADP + 45.5603 H+ + 45.5628 Phosphate + 0.7302 Diphosphate in the cytosol. BiomassEcoli, no gene assigned.
- L-Lactate + Ubiquinone-8 => Pyruvate + Ubiquinol-8 in the cytosol. L-Lactate dehydrogenase (ubiquinone) (EC 1.1.2.3), encoded by lldD [b3605].
- L-Lactate + Menaquinone 8 => Menaquinol 8 + Pyruvate in the cytosol. L-Lactate dehydrogenase (menaquinone) (EC 1.1.2.3), encoded by lldD [b3605].